One subsystem of draft (petemeng/metagenomics-best-practices), a genome-scale metabolic model of an organism or community that the file does not name: 25 reactions and 25 genes.
The model file names no subsystems; reactions are grouped by the subsystem or pathway that their identifiers have in BiGG, VMH, KEGG or MetaCyc, so a group may be only a fragment of its pathway.

1. Adenylosuccinate synthase, EC 6.3.4.4
   L-Aspartate + GTP + IMP => N6-(1,2-Dicarboxyethyl)-AMP + GDP + 2 H+ + Phosphate  (cytosol)
   Genes: TRUNC_070__k141_10972_66

2. Adenylsuccinate lyase, EC 4.3.2.2
   N6-(1,2-Dicarboxyethyl)-AMP <=> AMP + Fumarate  (cytosol)
   Genes: TRUNC_070__k141_51470_9

3. Adenylosuccinate lyase, EC 4.3.2.2
   (S)-2-[5-Amino-1-(5-phospho-D-ribosyl)imidazole-4-carboxamido]succinate <=> 5-Amino-1-(5-Phospho-D-ribosyl)imidazole-4-carboxamide + Fumarate  (cytosol)
   Genes: TRUNC_070__k141_51470_9

4. Phosphoribosylaminoimidazolecarboxamide formyltransferase, EC 2.1.2.3
   10-Formyltetrahydrofolate + 5-Amino-1-(5-Phospho-D-ribosyl)imidazole-4-carboxamide <=> 5-Formamido-1-(5-phospho-D-ribosyl)imidazole-4-carboxamide + 5,6,7,8-Tetrahydrofolate  (cytosol)
   Genes: TRUNC_070__k141_16170_20

5. IMP cyclohydrolase, EC 2.1.2.3, 3.5.4.10
   H2O + IMP <=> 5-Formamido-1-(5-phospho-D-ribosyl)imidazole-4-carboxamide  (cytosol)
   Genes: TRUNC_070__k141_16170_20

6. Phosphoribosylglycinamide formyltransferase, EC 2.1.2.2
   10-Formyltetrahydrofolate + N1-(5-Phospho-D-ribosyl)glycinamide <=> N2-Formyl-N1-(5-phospho-D-ribosyl)glycinamide + H+ + 5,6,7,8-Tetrahydrofolate  (cytosol)
   Genes: TRUNC_070__k141_20443_125

7. Phosphoribosylformylglycinamidine synthase, EC 6.3.5.3
   ATP + N2-Formyl-N1-(5-phospho-D-ribosyl)glycinamide + L-Glutamine + H2O => ADP + 2-(Formamido)-N1-(5-phospho-D-ribosyl)acetamidine + L-Glutamate + 2 H+ + Phosphate  (cytosol)
   Genes: TRUNC_070__k141_20443_57

8. Phosphoribosylaminoimidazole synthase, EC 6.3.3.1
   ATP + 2-(Formamido)-N1-(5-phospho-D-ribosyl)acetamidine => ADP + 5-amino-1-(5-phospho-D-ribosyl)imidazole + H+ + Phosphate  (cytosol)
   Genes: TRUNC_070__k141_20443_126

9. Phosphoribosylaminoimidazole carboxylase, EC 6.3.4.18
   5-amino-1-(5-phospho-D-ribosyl)imidazole + ATP + Bicarbonate => 5-phosphoribosyl-5-carboxyaminoimidazole + ADP + H+ + Phosphate  (cytosol)
   Genes: TRUNC_070__k141_16170_29

10. Phosphoribosylaminoimidazole carboxylase (mutase rxn), EC 5.4.99.18
   5-amino-1-(5-phospho-D-ribosyl)imidazole-4-carboxylate <=> 5-phosphoribosyl-5-carboxyaminoimidazole  (cytosol)
   Genes: TRUNC_070__k141_16170_28

11. Fumarate dependent DHORD, EC 1.3.98.1
   (S)-Dihydroorotate + Fumarate => Orotate + Succinate  (cytosol)
   Genes: TRUNC_070__k141_42102_7

12. Orotate phosphoribosyltransferase, EC 2.4.2.10
   Orotidine 5'-phosphate + Diphosphate <=> Orotate + 5-Phospho-alpha-D-ribose 1-diphosphate  (cytosol)
   Genes: TRUNC_070__k141_38121_6

13. Glutamine phosphoribosyldiphosphate amidotransferase, EC 2.4.2.14
   L-Glutamine + H2O + 5-Phospho-alpha-D-ribose 1-diphosphate => L-Glutamate + Diphosphate + 5-Phospho-beta-D-ribosylamine  (cytosol)
   Genes: TRUNC_070__k141_21507_11

14. Phosphoribosylglycinamide synthase, EC 6.3.4.13
   ATP + Glycine + 5-Phospho-beta-D-ribosylamine <=> ADP + N1-(5-Phospho-D-ribosyl)glycinamide + H+ + Phosphate  (cytosol)
   Genes: TRUNC_070__k141_16170_19

15. Aspartate carbamoyltransferase, EC 2.1.3.2
   L-Aspartate + Carbamoyl phosphate => N-Carbamoyl-L-aspartate + H+ + Phosphate  (cytosol)
   Genes: TRUNC_070__k141_45374_34 and TRUNC_070__k141_45374_35

16. Dihydroorotase, EC 3.5.2.3
   (S)-Dihydroorotate + H2O <=> N-Carbamoyl-L-aspartate + H+  (cytosol)
   Genes: TRUNC_070__k141_11329_12

17. CTP synthase (glutamine), EC 6.3.4.2
   ATP + L-Glutamine + H2O + UTP => ADP + CTP + L-Glutamate + 2 H+ + Phosphate  (cytosol)
   Genes: TRUNC_070__k141_16170_8

18. Dihydoorotic acid dehydrogenase (quinone8)
   (S)-Dihydroorotate + Ubiquinone-8 => Orotate + Ubiquinol-8  (cytosol)
   Genes: TRUNC_070__k141_42102_7

19. Dihydroorotic acid (menaquinone-8)
   (S)-Dihydroorotate + Menaquinone 8 => Menaquinol 8 + Orotate  (cytosol)
   Genes: TRUNC_070__k141_42102_7

20. IMP dehydrogenase, EC 1.1.1.205
   H2O + IMP + NAD+ => H+ + NADH + Xanthosine 5'-phosphate  (cytosol)
   Genes: TRUNC_070__k141_10972_35 or TRUNC_070__k141_20443_135

21. GMP synthase, EC 6.3.5.2
   ATP + Ammonium + Xanthosine 5'-phosphate => AMP + GMP + 2 H+ + Diphosphate  (cytosol)
   Genes: TRUNC_070__k141_20443_134 or TRUNC_070__k141_21507_125

22. GMP synthase, EC 6.3.5.2
   ATP + L-Glutamine + H2O + Xanthosine 5'-phosphate => AMP + L-Glutamate + GMP + 2 H+ + Diphosphate  (cytosol)
   Genes: TRUNC_070__k141_20443_134 or TRUNC_070__k141_21507_125

23. Orotidine-5'-phosphate decarboxylase, EC 4.1.1.23
   H+ + Orotidine 5'-phosphate => CO2 + UMP  (cytosol)
   Genes: TRUNC_070__k141_51470_17

24. Phosphoribosylaminoimidazolesuccinocarboxamide synthase, EC 6.3.2.6
   5-amino-1-(5-phospho-D-ribosyl)imidazole-4-carboxylate + L-Aspartate + ATP => (S)-2-[5-Amino-1-(5-phospho-D-ribosyl)imidazole-4-carboxamido]succinate + ADP + H+ + Phosphate  (cytosol)
   Genes: TRUNC_070__k141_16170_30

25. YUMP synthetase
   Alpha-D-Ribose 5-phosphate + Uracil <=> H2O + Pseudouridine 5 phosphate  (cytosol)
   Genes: TRUNC_070__k141_49171_29 or (TRUNC_070__k141_20443_43 and TRUNC_070__k141_50134_67)

Subsystem: Purine and Pyrimidine Biosynthesis